Urea cycle in Escherichia coli P0305260 2
Subsystem of AGORA2 Escherichia coli P0305260 2, a genome-scale metabolic model of Escherichia coli P0305260 2, version 2.01. It holds 7 reactions and 9 genes.

1. N-acetylglutamate synthase (ACGS), EC 2.3.1.1
   Acetyl-CoA + L-glutamate → N-acetyl-L-glutamate(2-) + Coenzyme A + proton  (cytosol)
   Genes: 1125645.3.3107_1.peg

2. Acetylornithine deacetylase, reversible (ACODAr), EC 3.5.1.14, 3.5.1.16
   N(2)-acetyl-L-ornithine + Water ⇌ Acetate + Ornithine  (cytosol)
   Genes: 1125645.3.1565.peg or 1125645.3.1969_10.peg or 1125645.3.2917.peg or 1125645.3.3700.peg

3. ornithine carbamoyltransferase (OCBT), EC 2.1.3.3
   Carbamoyl phosphate + Ornithine ⇌ L-citrulline + proton + hydrogenphosphate  (cytosol)
   Genes: 1125645.3.4688_21.peg

4. Ornithine Decarboxylase (ORNDC), EC 4.1.1.17
   proton + Ornithine → Carbon dioxide + Putrescine  (cytosol)
   Genes: ECP03052602_RS16805

5. Spermidine Synthase (SPMS), EC 2.5.1.16
   S-Adenosylmethioninamine + Putrescine → 5-Methylthioadenosine + proton + Spermidine  (cytosol)
   Genes: ECP03052602_RS01080

6. N-acetyl-g-glutamyl-phosphate reductase (AGPR), EC 1.2.1.38
   2-acetamido-5-oxopentanoate + Nicotinamide adenine dinucleotide phosphate + hydrogenphosphate ⇌ N-acetyl-L-gamma-glutamyl phosphate(3-) + proton + Nicotinamide adenine dinucleotide phosphate - reduced  (cytosol)
   Genes: 1125645.3.4362.peg

7. L-Glutamate 5-Semialdehyde Dehydratase (Spontaneous) (G5SADs)
   L-Glutamate 5-semialdehyde → 1-Pyrroline-5-carboxylate + Water + proton  (cytosol)

Genes: 1125645.3.3107_1.peg, 1125645.3.1565.peg, 1125645.3.1969_10.peg, 1125645.3.2917.peg, 1125645.3.3700.peg, 1125645.3.4362.peg, 1125645.3.4688_21.peg, ECP03052602_RS16805, ECP03052602_RS01080